Generated by homology with MetaCyc database (JunGeng/Microbiota-D3), a genome-scale metabolic model of Streptococcus salivarius: subsystems with one or two reactions (part 1 of 4)

1. L-lactate dehydrogenase, EC 1.1.1.27
   (S)-lactate + NAD+ <-> NADH + H+ + pyruvate  (system)
   Genes: WP_038675658.1 or WP_038676201.1
Subsystem: pyruvate fermentation to lactate

1. glutamine:fructose-6-phosphate amidotransferase;D-glucosamine-6-phosphate synthase;glutaminemdashfructose-6-phosphate transaminase;glucosamine:fructose-6-phosphate aminotransferase;L-glutaminemdashD-fructose-6-phosphate aminotransferase;glucosamine-fructose-6-phosphate aminotransferase, EC 2.6.1.16
   beta-D-fructofuranose 6-phosphate + L-glutamine <-> D-Glucosamine phosphate + L-glutamate  (system)
   Genes: WP_002891089.1
2. phosphoglucosamine mutase, EC 5.4.2.10
   D-Glucosamine phosphate <-> alpha-D-glucosamine 1-phosphate  (system)
   Genes: WP_038675759.1
Subsystem: CMP-legionaminate biosynthesis I

1. phosphohexose isomerase;phosphoglucose isomerase;glucose-6-phosphate isomerase;Glucose-6-phosphate isomerase;glucose 6-phosphate isomerase, EC 5.3.1.9
   D-glucose-6-phosphate <-> beta-D-fructofuranose 6-phosphate  (system)
   Genes: WP_002883580.1
2. glutamine:fructose-6-phosphate amidotransferase;D-glucosamine-6-phosphate synthase;glutaminemdashfructose-6-phosphate transaminase;glucosamine:fructose-6-phosphate aminotransferase;L-glutaminemdashD-fructose-6-phosphate aminotransferase;glucosamine-fructose-6-phosphate aminotransferase, EC 2.6.1.16
   beta-D-fructofuranose 6-phosphate + L-glutamine <-> D-Glucosamine phosphate + L-glutamate  (system)
   Genes: WP_002891089.1
Subsystem: UDP-N-acetyl-D-galactosamine biosynthesis III

1. isopentenyl-diphosphate Delta-isomerase;isopentenyl-diphosphate delta-isomerase;isopentenyl diphosphate isomerase;isopentenyl pyrophosphate isomerase;IPP isomerase, EC 5.3.3.2
   isopentenyl diphosphate <-> dimethylallyl diphosphate  (system)
   Genes: WP_037610838.1
Subsystem: all-trans-farnesol biosynthesis

1. isopentenyl-diphosphate Delta-isomerase;isopentenyl-diphosphate delta-isomerase;isopentenyl diphosphate isomerase;isopentenyl pyrophosphate isomerase;IPP isomerase, EC 5.3.3.2
   isopentenyl diphosphate <-> dimethylallyl diphosphate  (system)
   Genes: WP_037610838.1
Subsystem: bisabolene biosynthesis (engineered)

1. isopentenyl-diphosphate Delta-isomerase;isopentenyl-diphosphate delta-isomerase;isopentenyl diphosphate isomerase;isopentenyl pyrophosphate isomerase;IPP isomerase, EC 5.3.3.2
   isopentenyl diphosphate <-> dimethylallyl diphosphate  (system)
   Genes: WP_037610838.1
Subsystem: methylerythritol phosphate pathway I

1. isopentenyl-diphosphate Delta-isomerase;isopentenyl-diphosphate delta-isomerase;isopentenyl diphosphate isomerase;isopentenyl pyrophosphate isomerase;IPP isomerase, EC 5.3.3.2
   isopentenyl diphosphate <-> dimethylallyl diphosphate  (system)
   Genes: WP_037610838.1
Subsystem: methylerythritol phosphate pathway II

1. isopentenyl-diphosphate Delta-isomerase;isopentenyl-diphosphate delta-isomerase;isopentenyl diphosphate isomerase;isopentenyl pyrophosphate isomerase;IPP isomerase, EC 5.3.3.2
   isopentenyl diphosphate <-> dimethylallyl diphosphate  (system)
   Genes: WP_037610838.1
Subsystem: mono-trans, poly-cis decaprenyl phosphate biosynthesis

1. isopentenyl-diphosphate Delta-isomerase;isopentenyl-diphosphate delta-isomerase;isopentenyl diphosphate isomerase;isopentenyl pyrophosphate isomerase;IPP isomerase, EC 5.3.3.2
   isopentenyl diphosphate <-> dimethylallyl diphosphate  (system)
   Genes: WP_037610838.1
Subsystem: trans, trans-farnesyl diphosphate biosynthesis

1. IMP dehydrogenase;inosine-5'-monophosphate dehydrogenase;inosine 5'-monophosphate dehydrogenase, EC 1.1.1.205
   IMP + NAD+ + H2O <-> NADH + H+ + XMP  (system)
   Genes: WP_013991341.1
2. XMP 5'-nucleotidase;XMP phosphohydrolase, EC 3.1.3.5
   H2O + XMP -> phosphate + xanthosine  (system)
   Genes: WP_038676046.1
Subsystem: adenosine nucleotides degradation I

1. hypoxanthine phosphoribosyltransferase, EC 2.4.2.8
   hypoxanthine + 5-phospho-alpha-D-ribose 1-diphosphate -> IMP + diphosphate  (system)
   Genes: WP_002883962.1
2. adenine phosphoribosyltransferase, EC 2.4.2.7
   adenine + 5-phospho-alpha-D-ribose 1-diphosphate -> AMP + diphosphate  (system)
   Genes: WP_004182660.1
Subsystem: adenine salvage

1. bacimethrin diphosphokinase
   ATP + bacimethrin -> AMP + bacimethrin pyrophosphate + H+  (system)
   Genes: WP_022496746.1
   Evidence: PMID 24654570
Subsystem: bacimethrin and bacimethrin pyrophosphate biosynthesis

1. cysteine desulfurase;L-cysteine desulfurase, EC 2.8.1.7
   L-cysteine + -Cys- -> L-alanine + 3-disulfanylalanine residue  (system)
   Genes: WP_038675367.1
Subsystem: [2Fe-2S] iron-sulfur cluster biosynthesis

1. hydroxymethylglutaryl CoA synthase;hydroxymethylglutaryl-CoA synthase;hydroxymethyl glutaryl-CoA synthase, EC 2.3.3.10
   acetoacetyl-CoA + acetyl-CoA + H2O <-> (S)-3-hydroxy-3-methylglutaryl-CoA + CoA + H+  (system)
   Genes: WP_038675548.1
Subsystem: ferrichrome A biosynthesis

1. acetyl-CoA C-acetyltransferase;acetoacetyl-CoA thiolase;acetyl-CoA acetyltransferase;acetoacetyl-CoA beta-ketothiolase, EC 2.3.1.9
   2 acetyl-CoA <-> acetoacetyl-CoA + CoA  (system)
   Genes: WP_013990948.1
2. hydroxymethylglutaryl CoA synthase;hydroxymethylglutaryl-CoA synthase;hydroxymethyl glutaryl-CoA synthase, EC 2.3.3.10
   acetoacetyl-CoA + acetyl-CoA + H2O <-> (S)-3-hydroxy-3-methylglutaryl-CoA + CoA + H+  (system)
   Genes: WP_038675548.1
Subsystem: ketogenesis

1. cobalamin-independent homocysteine transmethylase;cobalamin-independent methionine synthase;5-methyltetrahydropteroyltriglutamate:homocysteine S-methyltransferase;homocysteine methyltransferase, EC 2.1.1.14
   5-methyltetrahydropteroyl tri-L-glutamate + L-homocysteine <-> tetrahydropteroyl tri-L-glutamate + L-methionine  (system)
   Genes: WP_038676172.1
2. 2-iminopropanoate deaminase, EC 3.5.99.10
   2-iminopropanoate + H2O -> ammonium + pyruvate  (system)
   Genes: WP_038676162.1
Subsystem: L-methionine biosynthesis II (plants)

1. cobalamin-independent homocysteine transmethylase;cobalamin-independent methionine synthase;5-methyltetrahydropteroyltriglutamate:homocysteine S-methyltransferase;homocysteine methyltransferase, EC 2.1.1.14
   5-methyltetrahydropteroyl tri-L-glutamate + L-homocysteine <-> tetrahydropteroyl tri-L-glutamate + L-methionine  (system)
   Genes: WP_038676172.1
Subsystem: L-methionine biosynthesis III

1. cobalamin-independent homocysteine transmethylase;cobalamin-independent methionine synthase;5-methyltetrahydropteroyltriglutamate:homocysteine S-methyltransferase;homocysteine methyltransferase, EC 2.1.1.14
   5-methyltetrahydropteroyl tri-L-glutamate + L-homocysteine <-> tetrahydropteroyl tri-L-glutamate + L-methionine  (system)
   Genes: WP_038676172.1
2. methionine adenosyltransferase;S-adenosylmethionine synthetase;S-adenosylmethionine synthase, EC 2.5.1.6
   ATP + L-methionine + H2O -> diphosphate + phosphate + S-Adenosyl-L-methionine  (system)
   Genes: WP_014634398.1
Subsystem: S-adenosyl-L-methionine cycle II

1. 4-(beta-D-ribofuranosyl)-N-succinylaminobenzene 5'-phosphate lyase
   4-(beta-D-ribofuranosyl)-N-succinylaminobenzene 5'-phosphate -> 4-(beta-D-ribofuranosyl)aminobenzene-5'-phosphate + fumarate  (system)
   Genes: WP_038675002.1
Subsystem: tetrahydromethanopterin biosynthesis

1. coproporphyrinogen dehydrogenase;coproporphyrinogen III dehydrogenase, EC 1.3.98.3
   coproporphyrinogen III + 2 S-Adenosyl-L-methionine -> 2 CO2 + 2 5'-deoxyadenosine + 2 L-methionine + protoporphyrinogen IX  (system)
   Genes: WP_038675778.1
Subsystem: 3,8-divinyl-chlorophyllide a biosynthesis II (anaerobic)

1. coproporphyrinogen dehydrogenase;coproporphyrinogen III dehydrogenase, EC 1.3.98.3
   coproporphyrinogen III + 2 S-Adenosyl-L-methionine -> 2 CO2 + 2 5'-deoxyadenosine + 2 L-methionine + protoporphyrinogen IX  (system)
   Genes: WP_038675778.1
2. protoporphyrin ferrochelatase;deferrochelatase, EC 4.99.1.1
   ferroheme b + 2 H+ <-> Fe2+ + protoporphyrin IX  (system)
   Genes: WP_037600625.1
Subsystem: heme b biosynthesis II (anaerobic)

1. (2-amino-4-hydroxy-7,8-dihydropteridin-6-yl)methyl-diphosphate:4-aminobenzoate 2-amino-4-hydroxydihydropteridine-6-methenyltransferase;dihydropteroate synthase, EC 2.5.1.15
   (7,8-dihydropterin-6-yl)methyl diphosphate + 4-aminobenzoate -> 7,8-dihydropteroate + diphosphate  (system)
   Genes: WP_002884425.1
2. dihydrofolate synthetase;folylpolyglutamate synthase, EC 6.3.2.12
   7,8-dihydropteroate + ATP + L-glutamate -> ADP + 7,8-dihydrofolate monoglutamate + H+ + phosphate  (system)
   Genes: WP_022496806.1
Subsystem: tetrahydrofolate biosynthesis

1. 2-amino-4-hydroxy-6-hydroxymethyldihydropteridine pyrophosphokinase;ATP:2-amino-4-hydroxy-6-hydroxymethyl-7,8-dihydropteridine 6-diphosphotransferase;2-amino-4-hydroxy-6-hydroxymethyldihydropteridine diphosphokinase;6-hydroxymethyl-7,8-dihydropterin pyrophosphokinase, EC 2.7.6.3
   6-(hydroxymethyl)-7,8-dihydropterin + ATP -> AMP + (7,8-dihydropterin-6-yl)methyl diphosphate + H+  (system)
   Genes: WP_002884240.1
2. GTP cyclohydrolase;GTP cyclohydrolase I, EC 3.5.4.16
   GTP + H2O -> 7,8-dihydroneopterin 3'-triphosphate + formate + H+  (system)
   Genes: WP_002884345.1
Subsystem: 6-hydroxymethyl-dihydropterin diphosphate biosynthesis I

1. 2-amino-4-hydroxy-6-hydroxymethyldihydropteridine pyrophosphokinase;ATP:2-amino-4-hydroxy-6-hydroxymethyl-7,8-dihydropteridine 6-diphosphotransferase;2-amino-4-hydroxy-6-hydroxymethyldihydropteridine diphosphokinase;6-hydroxymethyl-7,8-dihydropterin pyrophosphokinase, EC 2.7.6.3
   6-(hydroxymethyl)-7,8-dihydropterin + ATP -> AMP + (7,8-dihydropterin-6-yl)methyl diphosphate + H+  (system)
   Genes: WP_002884240.1
Subsystem: 6-hydroxymethyl-dihydropterin diphosphate biosynthesis II (Methanocaldococcus)

1. 2-amino-4-hydroxy-6-hydroxymethyldihydropteridine pyrophosphokinase;ATP:2-amino-4-hydroxy-6-hydroxymethyl-7,8-dihydropteridine 6-diphosphotransferase;2-amino-4-hydroxy-6-hydroxymethyldihydropteridine diphosphokinase;6-hydroxymethyl-7,8-dihydropterin pyrophosphokinase, EC 2.7.6.3
   6-(hydroxymethyl)-7,8-dihydropterin + ATP -> AMP + (7,8-dihydropterin-6-yl)methyl diphosphate + H+  (system)
   Genes: WP_002884240.1
Subsystem: 6-hydroxymethyl-dihydropterin diphosphate biosynthesis III (Chlamydia)

1. 2-amino-4-hydroxy-6-hydroxymethyldihydropteridine pyrophosphokinase;ATP:2-amino-4-hydroxy-6-hydroxymethyl-7,8-dihydropteridine 6-diphosphotransferase;2-amino-4-hydroxy-6-hydroxymethyldihydropteridine diphosphokinase;6-hydroxymethyl-7,8-dihydropterin pyrophosphokinase, EC 2.7.6.3
   6-(hydroxymethyl)-7,8-dihydropterin + ATP -> AMP + (7,8-dihydropterin-6-yl)methyl diphosphate + H+  (system)
   Genes: WP_002884240.1
2. GTP cyclohydrolase;GTP cyclohydrolase I, EC 3.5.4.16
   GTP + H2O -> 7,8-dihydroneopterin 3'-triphosphate + formate + H+  (system)
   Genes: WP_002884345.1
Subsystem: 6-hydroxymethyl-dihydropterin diphosphate biosynthesis IV (Plasmodium)

1. 2-amino-4-hydroxy-6-hydroxymethyldihydropteridine pyrophosphokinase;ATP:2-amino-4-hydroxy-6-hydroxymethyl-7,8-dihydropteridine 6-diphosphotransferase;2-amino-4-hydroxy-6-hydroxymethyldihydropteridine diphosphokinase;6-hydroxymethyl-7,8-dihydropterin pyrophosphokinase, EC 2.7.6.3
   6-(hydroxymethyl)-7,8-dihydropterin + ATP -> AMP + (7,8-dihydropterin-6-yl)methyl diphosphate + H+  (system)
   Genes: WP_002884240.1
Subsystem: 6-hydroxymethyl-dihydropterin diphosphate biosynthesis V (Pyrococcus)

1. guanosine phosphorylase, EC 2.4.2.15, 2.4.2.1
   guanosine + phosphate <-> guanine + alpha-D-ribose-1-phosphate  (system)
   Genes: WP_002884979.1 or WP_038675930.1
2. guanine phosphoribosyltransferase, EC 2.4.2.8
   guanine + 5-phospho-alpha-D-ribose 1-diphosphate -> GMP + diphosphate  (system)
   Genes: WP_002883962.1
Subsystem: guanine and guanosine salvage

1. guanine phosphoribosyltransferase, EC 2.4.2.8
   guanine + 5-phospho-alpha-D-ribose 1-diphosphate -> GMP + diphosphate  (system)
   Genes: WP_002883962.1
Subsystem: guanine and guanosine salvage II

1. 2-oxo-4-methylthiobutanoate-glutamine aminotransferase;2-oxo-4-methylthiobutanoate aminotransferase
   4-(methylsulfanyl)-2-oxobutanoate + L-glutamine <-> 2-oxoglutaramate + L-methionine  (system)
   Genes: WP_038675446.1
2. 2-oxoglutaramate amidase;2-oxoglutaramate omega-amidase;2-ketoglutaramate amidase, EC 3.5.1.111
   2-oxoglutaramate + H2O -> 2-oxoglutarate + ammonium  (system)
   Genes: WP_038675444.1
   Evidence: PMID 21288482
Subsystem: S-methyl-5-thio-alpha-D-ribose 1-phosphate degradation I

1. GTP cyclohydrolase;GTP cyclohydrolase I, EC 3.5.4.16
   GTP + H2O -> 7,8-dihydroneopterin 3'-triphosphate + formate + H+  (system)
   Genes: WP_002884345.1
Subsystem: drosopterin and aurodrosopterin biosynthesis

1. GTP cyclohydrolase;GTP cyclohydrolase I, EC 3.5.4.16
   GTP + H2O -> 7,8-dihydroneopterin 3'-triphosphate + formate + H+  (system)
   Genes: WP_002884345.1
Subsystem: erythro-tetrahydrobiopterin biosynthesis I

1. GTP cyclohydrolase;GTP cyclohydrolase I, EC 3.5.4.16
   GTP + H2O -> 7,8-dihydroneopterin 3'-triphosphate + formate + H+  (system)
   Genes: WP_002884345.1
Subsystem: erythro-tetrahydrobiopterin biosynthesis II

1. GTP cyclohydrolase;GTP cyclohydrolase I, EC 3.5.4.16
   GTP + H2O -> 7,8-dihydroneopterin 3'-triphosphate + formate + H+  (system)
   Genes: WP_002884345.1
Subsystem: tetrahydromonapterin biosynthesis

1. GTP cyclohydrolase;GTP cyclohydrolase I, EC 3.5.4.16
   GTP + H2O -> 7,8-dihydroneopterin 3'-triphosphate + formate + H+  (system)
   Genes: WP_002884345.1
Subsystem: threo-tetrahydrobiopterin biosynthesis

1. 5-carboxymethylaminomethyluridineuridine-[tRNA] synthase;5-carboxymethylaminomethyluridine-tRNA synthase
   an oxidized electron carrier + glycine + GTP + (-)CH2H4folate + H2O + a tRNA uridine34 -> DIHYDROFOLATE-GLU-N + A(H2) + GDP + 2 H+ + phosphate + 5-carbo-me-ami-me-ur-34-tRNALeu  (system)
   Genes: WP_022496153.1
2. cysteine desulfurase;L-cysteine:[protein cysteine] sulfurtransferase
   L-cysteine + -Cys- -> L-alanine + C15812  (system)
   Genes: WP_038675367.1 or WP_038676522.1
Subsystem: tRNA-uridine 2-thiolation (yeast mitochondria)

1. S-lactoylglutathione hydrolase;glyoxalase II (cytoplasmic);hydroxyacylglutathione hydrolase, EC 3.1.2.6
   (R)-S-lactoylglutathione + H2O -> (R)-lactate + glutathione + H+  (system)
   Genes: WP_022496688.1
Subsystem: methylglyoxal degradation I

1. serine hydroxymethyltransferase;5,10-methylenetetrahydrofolate:glycine hydroxymethyltransferase, EC 2.1.2.1
   L-serine + H4PteGlun <-> glycine + (-)CH2H4folate + H2O  (system)
   Genes: WP_038676185.1
2. formate--tetrahydrofolate ligase;formate:tetrahydrofolate ligase;formyltetrahydrofolate synthetase;formate:tetrahydropteroylpolyglutamate ligase;formate-tetrahydrofolate ligase, EC 6.3.4.3
   ATP + formate + H4PteGlun <-> ADP + FORMYL-THF-GLU-N + phosphate  (system)
   Genes: WP_004182072.1
Subsystem: folate polyglutamylation

1. serine hydroxymethyltransferase;5,10-methylenetetrahydrofolate:glycine hydroxymethyltransferase, EC 2.1.2.1
   L-serine + H4PteGlun <-> glycine + (-)CH2H4folate + H2O  (system)
   Genes: WP_038676185.1
2. 2-iminopropanoate deaminase, EC 3.5.99.10
   2-iminopropanoate + H2O -> ammonium + pyruvate  (system)
   Genes: WP_038676162.1
Subsystem: glycine betaine degradation I

1. serine hydroxymethyltransferase;5,10-methylenetetrahydrofolate:glycine hydroxymethyltransferase, EC 2.1.2.1
   L-serine + H4PteGlun <-> glycine + (-)CH2H4folate + H2O  (system)
   Genes: WP_038676185.1
Subsystem: glycine betaine degradation II (mammalian)

1. serine hydroxymethyltransferase;5,10-methylenetetrahydrofolate:glycine hydroxymethyltransferase, EC 2.1.2.1
   L-serine + H4PteGlun <-> glycine + (-)CH2H4folate + H2O  (system)
   Genes: WP_038676185.1
Subsystem: glycine biosynthesis I

1. serine hydroxymethyltransferase;5,10-methylenetetrahydrofolate:glycine hydroxymethyltransferase, EC 2.1.2.1
   L-serine + H4PteGlun <-> glycine + (-)CH2H4folate + H2O  (system)
   Genes: WP_038676185.1
Subsystem: photorespiration

1. glycerol dehydrogenase, EC 1.1.1.6
   glycerol + NAD+ <-> dihydroxyacetone + NADH + H+  (system)
   Genes: WP_021143902.1
Subsystem: glycerol degradation II

1. glycerol dehydrogenase, EC 1.1.1.6
   glycerol + NAD+ <-> dihydroxyacetone + NADH + H+  (system)
   Genes: WP_021143902.1
2. dihydroxyacetone kinase, EC 2.7.1.121
   dihydroxyacetone + phosphoenolpyruvate -> glycerone phosphate + pyruvate  (system)
   Genes: WP_022496782.1 or WP_038676375.1
Subsystem: glycerol degradation V

1. glycerol-3-phosphate dehydrogenase, EC 1.1.1.94
   glycerone phosphate + NADH-P-OR-NOP + H+ -> sn-glycerol 3-phosphate + NAD(P)+  (system)
   Genes: WP_022496721.1
2. phosphatidate cytidylyltransferase;CTP:phosphatidate cytidyltransferase;CDP-diacylglycerol synthase, EC 2.7.7.41
   CTP + 1-acyl-2-hexadecenoyl-sn-glycero-3-phosphate + H+ -> CDP-DAG + diphosphate  (system)
   Genes: WP_037610707.1
Subsystem: CDP-diacylglycerol biosynthesis I

1. glycerol-3-phosphate dehydrogenase, EC 1.1.1.94
   glycerone phosphate + NADH-P-OR-NOP + H+ -> sn-glycerol 3-phosphate + NAD(P)+  (system)
   Genes: WP_022496721.1
2. phosphatidate cytidylyltransferase;CTP:phosphatidate cytidyltransferase;CDP-diacylglycerol synthase, EC 2.7.7.41
   CTP + 1-acyl-2-hexadecenoyl-sn-glycero-3-phosphate + H+ -> CDP-DAG + diphosphate  (system)
   Genes: WP_037610707.1
Subsystem: CDP-diacylglycerol biosynthesis II

1. glutamate 5-kinase;gamma-glutamyl kinase, EC 2.7.2.11
   ATP + L-glutamate -> ADP + gamma-L-glutamyl 5-phosphate  (system)
   Genes: WP_014635008.1
2. glutamate-5-semialdehyde dehydrogenase;gamma-glutamyl phosphate reductase, EC 1.2.1.41
   gamma-L-glutamyl 5-phosphate + NADPH + H+ -> L-glutamate-5-semialdehyde + NADP+ + phosphate  (system)
   Genes: WP_014635007.1
Subsystem: L-Ndelta-acetylornithine biosynthesis

1. glutamate 5-kinase;gamma-glutamyl kinase, EC 2.7.2.11
   ATP + L-glutamate -> ADP + gamma-L-glutamyl 5-phosphate  (system)
   Genes: WP_014635008.1
2. glutamate-5-semialdehyde dehydrogenase;gamma-glutamyl phosphate reductase, EC 1.2.1.41
   gamma-L-glutamyl 5-phosphate + NADPH + H+ -> L-glutamate-5-semialdehyde + NADP+ + phosphate  (system)
   Genes: WP_014635007.1
Subsystem: L-ornithine biosynthesis II

1. glutamate dehydrogenase 1 (NADP-dependent);glutamate dehydrogenase 2 (NADP-dependent);glutamate dehydrogenase (NADP-dependent);L-glutamate:NADP+ oxidoreductase (deaminating), EC 1.4.1.4
   L-glutamate + NADP+ + H2O <-> 2-oxoglutarate + ammonium + NADPH + H+  (system)
   Genes: WP_002885547.1
Subsystem: L-glutamate biosynthesis III

1. glutamate dehydrogenase 1 (NADP-dependent);glutamate dehydrogenase 2 (NADP-dependent);glutamate dehydrogenase (NADP-dependent);L-glutamate:NADP+ oxidoreductase (deaminating), EC 1.4.1.4
   L-glutamate + NADP+ + H2O <-> 2-oxoglutarate + ammonium + NADPH + H+  (system)
   Genes: WP_002885547.1
Subsystem: nitrate reduction V (assimilatory)

1. glutamate dehydrogenase 1 (NADP-dependent);glutamate dehydrogenase 2 (NADP-dependent);glutamate dehydrogenase (NADP-dependent);L-glutamate:NADP+ oxidoreductase (deaminating), EC 1.4.1.4
   L-glutamate + NADP+ + H2O <-> 2-oxoglutarate + ammonium + NADPH + H+  (system)
   Genes: WP_002885547.1
Subsystem: nitrate reduction VI (assimilatory)

1. glutathione reductase, EC 1.8.1.7
   NADPH + glutathione disulfide + H+ -> 2 glutathione + NADP+  (system)
   Genes: WP_038675361.1
Subsystem: glutathione-peroxide redox reactions

1. glucosamine 6-phosphate isomerase;glucosamine-6-phosphate deaminase, EC 3.5.99.6
   alpha-D-glucosamine 6-phosphate + H2O <-> ammonium + beta-D-fructofuranose 6-phosphate  (system)
   Genes: WP_038675523.1
2. N-acetylglucosamine-6-phosphate deacetylase, EC 3.5.1.25
   N-Acetyl-D-glucosamine 6-phosphate + H2O -> acetate + D-Glucosamine phosphate  (system)
   Genes: WP_038676963.1
Subsystem: N-acetylglucosamine degradation I

1. glucosamine 6-phosphate isomerase;glucosamine-6-phosphate deaminase, EC 3.5.99.6
   alpha-D-glucosamine 6-phosphate + H2O <-> ammonium + beta-D-fructofuranose 6-phosphate  (system)
   Genes: WP_038675523.1
Subsystem: chitin degradation I (archaea)

1. glucosamine 6-phosphate isomerase;glucosamine-6-phosphate deaminase, EC 3.5.99.6
   alpha-D-glucosamine 6-phosphate + H2O <-> ammonium + beta-D-fructofuranose 6-phosphate  (system)
   Genes: WP_038675523.1
2. N-acetylglucosamine-6-phosphate deacetylase, EC 3.5.1.25
   N-Acetyl-D-glucosamine 6-phosphate + H2O -> acetate + D-Glucosamine phosphate  (system)
   Genes: WP_038676963.1
Subsystem: chitin derivatives degradation

1. glucokinase;alpha-D-glucopyranose 6-kinase;ATP:D-glucose 6-phosphotransferase;hexokinase, EC 2.7.1.1, 2.7.1.2
   ATP + D-Glucose -> ADP + D-glucose-6-phosphate + H+  (system)
   Genes: WP_002884020.1
2. phosphoglucomutase;alpha-phosphoglucomutase, EC 5.4.2.2
   alpha-D-glucopyranose 1-phosphate <-> D-glucose-6-phosphate  (system)
   Genes: WP_037611391.1
Subsystem: GDP-glucose biosynthesis

1. glucokinase;alpha-D-glucopyranose 6-kinase;ATP:D-glucose 6-phosphotransferase;hexokinase, EC 2.7.1.1, 2.7.1.2
   ATP + D-Glucose -> ADP + D-glucose-6-phosphate + H+  (system)
   Genes: WP_002884020.1
2. phosphoglucomutase;alpha-phosphoglucomutase, EC 5.4.2.2
   alpha-D-glucopyranose 1-phosphate <-> D-glucose-6-phosphate  (system)
   Genes: WP_037611391.1
Subsystem: glucose and glucose-1-phosphate degradation

1. trehalose-6-phosphate hydrolase, EC 3.2.1.93
   alpha,alpha-trehalose 6-phosphate + H2O -> D-glucose-6-phosphate + D-Glucose  (system)
   Genes: WP_038676369.1 or WP_038676878.1
2. glucokinase;alpha-D-glucopyranose 6-kinase;ATP:D-glucose 6-phosphotransferase;hexokinase, EC 2.7.1.1, 2.7.1.2
   ATP + D-Glucose -> ADP + D-glucose-6-phosphate + H+  (system)
   Genes: WP_002884020.1
Subsystem: trehalose degradation I (low osmolarity)

1. glucokinase;alpha-D-glucopyranose 6-kinase;ATP:D-glucose 6-phosphotransferase;hexokinase, EC 2.7.1.1, 2.7.1.2
   ATP + D-Glucose -> ADP + D-glucose-6-phosphate + H+  (system)
   Genes: WP_002884020.1
Subsystem: trehalose degradation II (cytosolic)

1. glucokinase;alpha-D-glucopyranose 6-kinase;ATP:D-glucose 6-phosphotransferase;hexokinase, EC 2.7.1.1, 2.7.1.2
   ATP + D-Glucose -> ADP + D-glucose-6-phosphate + H+  (system)
   Genes: WP_002884020.1
Subsystem: trehalose degradation IV

1. glucokinase;alpha-D-glucopyranose 6-kinase;ATP:D-glucose 6-phosphotransferase;hexokinase, EC 2.7.1.1, 2.7.1.2
   ATP + D-Glucose -> ADP + D-glucose-6-phosphate + H+  (system)
   Genes: WP_002884020.1
2. phosphoglucomutase;alpha-phosphoglucomutase, EC 5.4.2.2
   alpha-D-glucopyranose 1-phosphate <-> D-glucose-6-phosphate  (system)
   Genes: WP_037611391.1
Subsystem: trehalose degradation V

1. UTP-glucose-1-phosphate uridylyltransferase;UTP--glucose-1-phosphate uridylyltransferase;UDP-glucose pyrophosphorylase;UTPmdashglucose-1-phosphate uridylyltransferase;UTP:glucose-1-phosphate uridylyltransferase;UDP-galactose/glucose pyrophosphorylase;UDP-D-glucose pyrophosphorylase, EC 2.7.7.64, 2.7.7.9
   alpha-D-glucopyranose 1-phosphate + H+ + UTP <-> UDP-alpha-D-glucose + diphosphate  (system)
   Genes: WP_003091906.1
   Evidence: PMID 16829585
2. phosphoglucomutase;alpha-phosphoglucomutase, EC 5.4.2.2
   alpha-D-glucopyranose 1-phosphate <-> D-glucose-6-phosphate  (system)
   Genes: WP_037611391.1
Subsystem: UDP-alpha-D-glucose biosynthesis I

1. UTP-glucose-1-phosphate uridylyltransferase;UTP--glucose-1-phosphate uridylyltransferase;UDP-glucose pyrophosphorylase;UTPmdashglucose-1-phosphate uridylyltransferase;UTP:glucose-1-phosphate uridylyltransferase;UDP-galactose/glucose pyrophosphorylase;UDP-D-glucose pyrophosphorylase, EC 2.7.7.64, 2.7.7.9
   alpha-D-glucopyranose 1-phosphate + H+ + UTP <-> UDP-alpha-D-glucose + diphosphate  (system)
   Genes: WP_003091906.1
   Evidence: PMID 16829585
2. UDP-glucose 4-epimerase;UDP-galactose 4-epimerase;UDP-D-glucose/UDP-D-galactose 4-epimerase;UDP-glucose-4-epimerase, EC 5.1.3.2
   UDP-alpha-D-glucose <-> UDP-alpha-D-galactose  (system)
   Genes: WP_021144269.1 or WP_038676367.1
Subsystem: stachyose degradation

1. ADP-glucose pyrophosphorylase;glucose 1-phosphate adenylyltransferase;glucose-1-phosphate adenylyltransferase, EC 2.7.7.27
   ATP + alpha-D-glucopyranose 1-phosphate + H+ -> ADP-alpha-D-glucose + diphosphate  (system)
   Genes: WP_038676480.1
2. phosphoglucomutase;alpha-phosphoglucomutase, EC 5.4.2.2
   alpha-D-glucopyranose 1-phosphate <-> D-glucose-6-phosphate  (system)
   Genes: WP_037611391.1
Subsystem: glycogen biosynthesis I (from ADP-D-Glucose)

1. undecaprenyl-phosphate N-acetylglucosaminyl 1-phosphate transferase;UDP-N-acetylglucosaminemdashundecaprenyl-phosphate N-acetylglucosaminephosphotransferase, EC 2.7.8.33
   di-trans,octa-cis-undecaprenyl phosphate + UDP-N-acetyl-alpha-D-glucosamine -> N-acetyl-alpha-D-glucosaminyldiphospho-ditrans,octacis-undecaprenol + UMP  (system)
   Genes: WP_038675191.1
Subsystem: Escherichia coli serotype O86 O-antigen biosynthesis

1. undecaprenyl-phosphate N-acetylglucosaminyl 1-phosphate transferase;UDP-N-acetylglucosaminemdashundecaprenyl-phosphate N-acetylglucosaminephosphotransferase, EC 2.7.8.33
   di-trans,octa-cis-undecaprenyl phosphate + UDP-N-acetyl-alpha-D-glucosamine -> N-acetyl-alpha-D-glucosaminyldiphospho-ditrans,octacis-undecaprenol + UMP  (system)
   Genes: WP_038675191.1
Subsystem: Escherichia coli serotype O9a O-antigen biosynthesis

1. undecaprenyl-phosphate N-acetylglucosaminyl 1-phosphate transferase;UDP-N-acetylglucosaminemdashundecaprenyl-phosphate N-acetylglucosaminephosphotransferase, EC 2.7.8.33
   di-trans,octa-cis-undecaprenyl phosphate + UDP-N-acetyl-alpha-D-glucosamine -> N-acetyl-alpha-D-glucosaminyldiphospho-ditrans,octacis-undecaprenol + UMP  (system)
   Genes: WP_038675191.1
Subsystem: beta-D-galactosaminyl-(1rarr3)-N-acetyl-alpha-D-galactosamine biosynthesis

1. undecaprenyl-phosphate N-acetylglucosaminyl 1-phosphate transferase;UDP-N-acetylglucosaminemdashundecaprenyl-phosphate N-acetylglucosaminephosphotransferase, EC 2.7.8.33
   di-trans,octa-cis-undecaprenyl phosphate + UDP-N-acetyl-alpha-D-glucosamine -> N-acetyl-alpha-D-glucosaminyldiphospho-ditrans,octacis-undecaprenol + UMP  (system)
   Genes: WP_038675191.1
Subsystem: enterobacterial common antigen biosynthesis

1. undecaprenyl-phosphate N-acetylglucosaminyl 1-phosphate transferase;UDP-N-acetylglucosaminemdashundecaprenyl-phosphate N-acetylglucosaminephosphotransferase, EC 2.7.8.33
   di-trans,octa-cis-undecaprenyl phosphate + UDP-N-acetyl-alpha-D-glucosamine -> N-acetyl-alpha-D-glucosaminyldiphospho-ditrans,octacis-undecaprenol + UMP  (system)
   Genes: WP_038675191.1
Subsystem: poly(3-O-beta-D-glucopyranosyl-N-acetylgalactosamine 1-phosphate) wall teichoic acid biosynthesis

1. glycerate 2-kinase, EC 2.7.1.165
   ATP + (R)-glycerate -> 2-phospho-D-glycerate + ADP + H+  (system)
   Genes: WP_004182927.1
Subsystem: 2-O-alpha-mannosyl-D-glycerate degradation

1. glycerate 2-kinase, EC 2.7.1.165
   ATP + (R)-glycerate -> 2-phospho-D-glycerate + ADP + H+  (system)
   Genes: WP_004182927.1
Subsystem: D-galactarate degradation I

1. glycerate 2-kinase, EC 2.7.1.165
   ATP + (R)-glycerate -> 2-phospho-D-glycerate + ADP + H+  (system)
   Genes: WP_004182927.1
Subsystem: D-glucarate degradation I

1. glycerate 2-kinase, EC 2.7.1.165
   ATP + (R)-glycerate -> 2-phospho-D-glycerate + ADP + H+  (system)
   Genes: WP_004182927.1
Subsystem: glycolate and glyoxylate degradation I

1. methenyl tetrahydrofolate cyclohydrolase;methenyltetrahydrofolate cyclohydrolase;5,10-methenyltetrahydrofolate 5-hydrolase (decyclizing);5,10-methenyl-tetrahydropteroyl-[gamma-Glu] 5-hydrolase (decyclizing), EC 3.5.4.9
   5-10-METHENYL-THF-GLU-N + H2O <-> FORMYL-THF-GLU-N + H+  (system)
   Genes: WP_038675584.1
2. phosphoribosylglycinamide formyltransferase, EC 2.1.2.2
   N1-(5-phospho-beta-D-ribosyl)glycinamide + FORMYL-THF-GLU-N <-> N2-formyl-N1-(5-phospho-beta-D-ribosyl)glycinamide + H+ + H4PteGlun  (system)
   Genes: WP_038674989.1
Subsystem: tetrahydrofolate salvage from 5,10-methenyltetrahydrofolate

1. carbonic anhydrase;carbonate dehydratase;beta-carbonic anhydrase, EC 4.2.1.1
   hydrogencarbonate + H+ <-> CO2 + H2O  (system)
   Genes: WP_038676691.1
   Evidence: PMID 2433278
2. phosphoenolpyruvate carboxylase, EC 4.1.1.31
   hydrogencarbonate + phosphoenolpyruvate -> oxaloacetate + phosphate  (system)
   Genes: WP_038675726.1
Subsystem: C4 photosynthetic carbon assimilation cycle, NADP-ME type

1. carbonic anhydrase;carbonate dehydratase;beta-carbonic anhydrase, EC 4.2.1.1
   hydrogencarbonate + H+ <-> CO2 + H2O  (system)
   Genes: WP_038676691.1
   Evidence: PMID 2433278
2. phosphoenolpyruvate carboxylase, EC 4.1.1.31
   hydrogencarbonate + phosphoenolpyruvate -> oxaloacetate + phosphate  (system)
   Genes: WP_038675726.1
Subsystem: CO2 fixation into oxaloacetate (anaplerotic)

1. carbonic anhydrase;carbonate dehydratase;beta-carbonic anhydrase, EC 4.2.1.1
   hydrogencarbonate + H+ <-> CO2 + H2O  (system)
   Genes: WP_038676691.1
   Evidence: PMID 2433278
Subsystem: cyanate degradation

1. UDP-galactopyranose mutase, EC 5.4.99.9
   UDP-alpha-D-galactose <-> UDP-alpha-D-galactofuranose  (system)
   Genes: WP_038675955.1
Subsystem: O-antigen building blocks biosynthesis (E. coli)

1. UDP-galactopyranose mutase, EC 5.4.99.9
   UDP-alpha-D-galactose <-> UDP-alpha-D-galactofuranose  (system)
   Genes: WP_038675955.1
Subsystem: UDP-alpha-D-galactofuranose biosynthesis

1. UDP-glucose 4-epimerase;UDP-galactose 4-epimerase;UDP-D-glucose/UDP-D-galactose 4-epimerase;UDP-glucose-4-epimerase, EC 5.1.3.2
   UDP-alpha-D-glucose <-> UDP-alpha-D-galactose  (system)
   Genes: WP_021144269.1 or WP_038676367.1
2. UDP-galactopyranose mutase, EC 5.4.99.9
   UDP-alpha-D-galactose <-> UDP-alpha-D-galactofuranose  (system)
   Genes: WP_038675955.1
Subsystem: mycolyl-arabinogalactan-peptidoglycan complex biosynthesis

1. UDP-glucose 4-epimerase;UDP-galactose 4-epimerase;UDP-D-glucose/UDP-D-galactose 4-epimerase;UDP-glucose-4-epimerase, EC 5.1.3.2
   UDP-alpha-D-glucose <-> UDP-alpha-D-galactose  (system)
   Genes: WP_021144269.1 or WP_038676367.1
2. UDP-galactopyranose mutase, EC 5.4.99.9
   UDP-alpha-D-galactose <-> UDP-alpha-D-galactofuranose  (system)
   Genes: WP_038675955.1
Subsystem: superpathway of UDP-glucose-derived O-antigen building blocks biosynthesis

1. guanosine phosphorylase, EC 2.4.2.15, 2.4.2.1
   guanosine + phosphate <-> guanine + alpha-D-ribose-1-phosphate  (system)
   Genes: WP_002884979.1 or WP_038675930.1
Subsystem: guanosine nucleotides degradation III

1. 2-iminopropanoate deaminase, EC 3.5.99.10
   2-iminopropanoate + H2O -> ammonium + pyruvate  (system)
   Genes: WP_038676162.1
Subsystem: D-serine degradation

1. 2-iminopropanoate deaminase, EC 3.5.99.10
   2-iminopropanoate + H2O -> ammonium + pyruvate  (system)
   Genes: WP_038676162.1
Subsystem: L-cysteine degradation II

1. 2-iminopropanoate deaminase, EC 3.5.99.10
   2-iminopropanoate + H2O -> ammonium + pyruvate  (system)
   Genes: WP_038676162.1
Subsystem: L-serine degradation

1. 2-iminopropanoate deaminase, EC 3.5.99.10
   2-iminopropanoate + H2O -> ammonium + pyruvate  (system)
   Genes: WP_038676162.1
Subsystem: L-tryptophan degradation II (via pyruvate)

1. 2-iminopropanoate deaminase, EC 3.5.99.10
   2-iminopropanoate + H2O -> ammonium + pyruvate  (system)
   Genes: WP_038676162.1
Subsystem: felinine and 3-methyl-3-sulfanylbutan-1-ol biosynthesis

1. 2-iminopropanoate deaminase, EC 3.5.99.10
   2-iminopropanoate + H2O -> ammonium + pyruvate  (system)
   Genes: WP_038676162.1
2. [Cys-Gly]-S-conjugate dipeptidase;cysteinylglycine-(S) conjugate dipeptidase
   CPD-6262 + H2O -> glycine + S-Substituted-L-Cysteines  (system)
   Genes: WP_038676020.1
Subsystem: glutathione-mediated detoxification I

1. 2-iminobutanoate deaminase, EC 3.5.99.10
   2-iminobutanoate + H+ + H2O -> 2-oxobutanoate + ammonium  (system)
   Genes: WP_038676162.1
Subsystem: L-cysteine biosynthesis III (from L-homocysteine)